A KEGG organism pathway
Organism: Leeuwenhoekiella obamensis FRT2
Projected from a reference pathway through KEGG orthologs, so not all of it need apply to this organism.
Only part of this genome's gene assignments is listed here.

Reactions:
Acetyl-[acyl-carrier protein] + Malonyl-[acyl-carrier protein] => Acetoacetyl-[acp]. Acetyl-[acyl-carrier protein] + Malonyl-[acyl-carrier protein] <=> Acetoacetyl-[acp] + CO2 + Acyl-carrier protein (R04355, EC 2.3.1.179). Catalysed by 3-oxoacyl-[acyl-carrier-protein] synthase II: fabF (FRT2_25820).
Butyryl-[acp] + Malonyl-[acyl-carrier protein] => 3-Oxohexanoyl-[acp]. Butyryl-[acp] + Malonyl-[acyl-carrier protein] <=> 3-Oxohexanoyl-[acp] + CO2 + Acyl-carrier protein (R04952, EC 2.3.1.179). Catalysed by 3-oxoacyl-[acyl-carrier-protein] synthase II: fabF.
Hexanoyl-[acp] + Malonyl-[acyl-carrier protein] => 3-Oxooctanoyl-[acp]. Hexanoyl-[acp] + Malonyl-[acyl-carrier protein] <=> 3-Oxooctanoyl-[acp] + CO2 + Acyl-carrier protein (R04957, EC 2.3.1.179). Catalysed by 3-oxoacyl-[acyl-carrier-protein] synthase II: fabF.
Octanoyl-[acp] + Malonyl-[acyl-carrier protein] => 3-Oxodecanoyl-[acp]. Octanoyl-[acp] + Malonyl-[acyl-carrier protein] <=> 3-Oxodecanoyl-[acp] + CO2 + Acyl-carrier protein (R04960, EC 2.3.1.179). Catalysed by 3-oxoacyl-[acyl-carrier-protein] synthase II: fabF.
Decanoyl-[acp] + Malonyl-[acyl-carrier protein] => 3-Oxododecanoyl-[acp]. Decanoyl-[acp] + Malonyl-[acyl-carrier protein] <=> 3-Oxododecanoyl-[acp] + CO2 + Acyl-carrier protein (R04963, EC 2.3.1.179). Catalysed by 3-oxoacyl-[acyl-carrier-protein] synthase II: fabF.
Dodecanoyl-[acyl-carrier protein] + Malonyl-[acyl-carrier protein] => 3-Oxotetradecanoyl-[acp]. Dodecanoyl-[acyl-carrier protein] + Malonyl-[acyl-carrier protein] <=> 3-Oxotetradecanoyl-[acp] + CO2 + Acyl-carrier protein (R04726, EC 2.3.1.179). Catalysed by 3-oxoacyl-[acyl-carrier-protein] synthase II: fabF.
Tetradecanoyl-[acp] + Malonyl-[acyl-carrier protein] => 3-Oxohexadecanoyl-[acp]. Tetradecanoyl-[acp] + Malonyl-[acyl-carrier protein] <=> 3-Oxohexadecanoyl-[acp] + CO2 + Acyl-carrier protein (R04968, EC 2.3.1.179). Catalysed by 3-oxoacyl-[acyl-carrier-protein] synthase II: fabF.
Hexadecanoyl-[acp] => 3-Oxostearoyl-[acp]. Hexadecanoyl-[acp] + Malonyl-[acyl-carrier protein] <=> 3-Oxostearoyl-[acp] + Acyl-carrier protein + CO2 (R07762, EC 2.3.1.179). Catalysed by 3-oxoacyl-[acyl-carrier-protein] synthase II: fabF.

Name of this pathway: Fatty acid metabolism - Leeuwenhoekiella obamensis FRT2
KEGG pathway lom01212
Class: Pathway map
